A KEGG organism pathway
Organism: Aegicerorhabdus qinzhovensis (Prokaryotes > Bacteria > other Gammaproteobacteria > Aegicerorhabdus)
Projected from a reference pathway through KEGG orthologs, so not all of it need apply to this organism.
Only part of this genome's gene assignments is listed here.

## Reactions
  Citrate => cis-Aconitate. Citrate <=> cis-Aconitate + H2O (R01325, EC 4.2.1.3). Catalysed by aconitate hydratase 2 / 2-methylisocitrate dehydratase: acnB (WDB71_01865).
  cis-Aconitate => Isocitrate. Isocitrate <=> cis-Aconitate + H2O (R01900, EC 4.2.1.3). Catalysed by aconitate hydratase 2 / 2-methylisocitrate dehydratase: acnB.
  Citrate <=> Isocitrate (R01324, EC 4.2.1.3). Catalysed by aconitate hydratase 2 / 2-methylisocitrate dehydratase: acnB.
  2-Oxoglutarate => Succinyl-CoA. 2-Oxoglutarate + CoA + NAD+ <=> Succinyl-CoA + CO2 + NADH + H+ (R08549, EC 1.2.1.105). Catalysed by dihydrolipoyl dehydrogenase: lpdA (WDB71_01840).
  2-Oxoadipate => Glutaryl-CoA. 2-Oxoadipate + CoA + NAD+ <=> Glutaryl-CoA + CO2 + NADH + H+ (R01933, EC 1.2.1.-). Catalysed by dihydrolipoyl dehydrogenase: lpdA.
  Pyruvate => Acetyl-CoA. Pyruvate + CoA + NAD+ <=> Acetyl-CoA + CO2 + NADH + H+ (R00209, EC 1.2.1.104). Catalysed by dihydrolipoyl dehydrogenase: lpdA.
  3-Methyl-2-oxobutanoic acid => 2-Methylpropanoyl-CoA. 3-Methyl-2-oxobutanoic acid + CoA + NAD+ <=> 2-Methylpropanoyl-CoA + CO2 + NADH + H+ (R01210, EC 1.2.1.25). Catalysed by dihydrolipoyl dehydrogenase: lpdA.
  (S)-3-Methyl-2-oxopentanoic acid => (S)-2-Methylbutanoyl-CoA. (S)-3-Methyl-2-oxopentanoic acid + CoA + NAD+ <=> (S)-2-Methylbutanoyl-CoA + CO2 + NADH + H+ (R03171, EC 1.2.1.25). Catalysed by dihydrolipoyl dehydrogenase: lpdA.
  4-Methyl-2-oxopentanoate => 3-Methylbutanoyl-CoA. 4-Methyl-2-oxopentanoate + CoA + NAD+ <=> 3-Methylbutanoyl-CoA + CO2 + NADH + H+ (R01651, EC 1.2.1.25). Catalysed by dihydrolipoyl dehydrogenase: lpdA.

Name of this pathway: 2-Oxocarboxylic acid metabolism - Aegicerorhabdus qinzhovensis
KEGG pathway aqn01210
Class: Pathway map
